# Cyanoamino acid metabolism - Mesomycoplasma hyorhinis SK76
KEGG pathway mhs00460
Organism: Mesomycoplasma hyorhinis SK76 (Prokaryotes > Bacteria > Mycoplasmatota > Mesomycoplasma)
The steps and any description are KEGG's general ones. This genome's genes are matched to them by orthology.
Class: Metabolism > Metabolism of other amino acids

Reactions:
  L-Aspartate => L-Asparagine. ATP + L-Aspartate + Ammonia <=> AMP + Diphosphate + L-Asparagine (R00483, EC 6.3.1.1). Catalysed by aspartate--ammonia ligase: MOS_139.
  Glycine <=> L-Serine. 5,10-Methylenetetrahydrofolate + Glycine + H2O <=> Tetrahydrofolate + L-Serine (R00945, EC 2.1.2.1). Catalysed by glycine hydroxymethyltransferase: MOS_182.
